A KEGG organism pathway
Organism: Methylophilus sp. TWE2 (Prokaryotes > Bacteria > Betaproteobacteria > Methylophilus)
Projected from a reference pathway through KEGG orthologs, so not all of it need apply to this organism.

## Reaction sequence 1
1) beta-D-Glucose 6-phosphate <=> D-Glucono-1,5-lactone 6-phosphate. beta-D-Glucose 6-phosphate + NADP+ <=> D-Glucono-1,5-lactone 6-phosphate + NADPH + H+ (R02736, EC 1.1.1.363, 1.1.1.49). Catalysed by glucose-6-phosphate 1-dehydrogenase: ACJ67_06160. Alternatively: beta-D-Glucose 6-phosphate + NAD+ <=> D-Glucono-1,5-lactone 6-phosphate + NADH + H+ (R10907, EC 1.1.1.363). Catalysed by glucose-6-phosphate 1-dehydrogenase: ACJ67_06160.
2) D-Glucono-1,5-lactone 6-phosphate <=> 6-Phospho-D-gluconate. D-Glucono-1,5-lactone 6-phosphate + H2O <=> 6-Phospho-D-gluconate (R02035, EC 3.1.1.31). Catalysed by 6-phosphogluconolactonase: ACJ67_06170.
3) 6-Phospho-D-gluconate <=> D-Ribulose 5-phosphate. 6-Phospho-D-gluconate + NADP+ <=> D-Ribulose 5-phosphate + CO2 + NADPH + H+ (R01528, EC 1.1.1.44). Catalysed by 6-phosphogluconate dehydrogenase: ACJ67_06165, ACJ67_13435. Alternatively: 6-Phospho-D-gluconate + NAD+ <=> D-Ribulose 5-phosphate + CO2 + NADH + H+ (R10221, EC 1.1.1.343). Catalysed by 6-phosphogluconate dehydrogenase: ACJ67_06165, ACJ67_13435.
4) D-Ribulose 5-phosphate <=> D-Xylulose 5-phosphate (R01529, EC 5.1.3.1). Catalysed by ribulose-phosphate 3-epimerase: ACJ67_14195.
5) From the product of step 3: D-Ribulose 5-phosphate <=> D-Ribose 5-phosphate. D-Ribose 5-phosphate <=> D-Ribulose 5-phosphate (R01056, EC 5.3.1.6). Catalysed by ribose 5-phosphate isomerase A: ACJ67_09670, ACJ67_13650.
6) D-Ribose 5-phosphate + D-Xylulose 5-phosphate <=> Sedoheptulose 7-phosphate + D-Glyceraldehyde 3-phosphate. Sedoheptulose 7-phosphate + D-Glyceraldehyde 3-phosphate <=> D-Ribose 5-phosphate + D-Xylulose 5-phosphate (R01641, EC 2.2.1.1). Catalysed by transketolase: ACJ67_12355.
7) Sedoheptulose 7-phosphate + D-Glyceraldehyde 3-phosphate <=> D-Erythrose 4-phosphate + D-Fructose 6-phosphate (R08575, EC 2.2.1.2). Catalysed by transaldolase: ACJ67_07415.
8) D-Erythrose 4-phosphate + D-Xylulose 5-phosphate <=> D-Fructose 6-phosphate + D-Glyceraldehyde 3-phosphate. D-Fructose 6-phosphate + D-Glyceraldehyde 3-phosphate <=> D-Erythrose 4-phosphate + D-Xylulose 5-phosphate (R01067, EC 2.2.1.1). Catalysed by transketolase: ACJ67_12355.
9) D-Fructose 6-phosphate <=> alpha-D-Glucose 6-phosphate. alpha-D-Glucose 6-phosphate <=> D-Fructose 6-phosphate (R13199, EC 5.3.1.9). Catalysed by glucose-6-phosphate isomerase: pgi (ACJ67_07165).
10) alpha-D-Glucose 6-phosphate <=> beta-D-Glucose 6-phosphate (R02739, EC 5.1.3.15, 5.3.1.9). Catalysed by glucose-6-phosphate 1-epimerase: ACJ67_02820; glucose-6-phosphate isomerase: pgi.

## Reaction sequence 2 (genes listed for only part of it)
1) Oxaloacetate + Propanoyl-CoA <=> 2-Methylcitrate. 2-Methylcitrate + CoA <=> Propanoyl-CoA + Oxaloacetate + H2O (R00931, EC 2.3.3.5). Catalysed by 2-methylcitrate synthase: ACJ67_09165.
2) 2-Methylcitrate <=> 2-Methyl-trans-aconitate. Reaction R11263. No gene is listed for this step.
3) 2-Methyl-trans-aconitate <=> (Z)-But-2-ene-1,2,3-tricarboxylate. Reaction R11264. No gene is listed for this step.
Alternative to steps 2-3: 2-Methylcitrate <=> (Z)-But-2-ene-1,2,3-tricarboxylate. 2-Methylcitrate <=> (Z)-But-2-ene-1,2,3-tricarboxylate + H2O (R04424, EC 4.2.1.79). Catalysed by 2-methylcitrate dehydratase: prpD (ACJ67_09170).
4) (Z)-But-2-ene-1,2,3-tricarboxylate <=> (2S,3R)-3-Hydroxybutane-1,2,3-tricarboxylate. (2S,3R)-3-Hydroxybutane-1,2,3-tricarboxylate <=> (Z)-But-2-ene-1,2,3-tricarboxylate + H2O (R04425, EC 4.2.1.99). Catalysed by aconitate hydratase 2 / 2-methylisocitrate dehydratase: ACJ67_09080.
5) (2S,3R)-3-Hydroxybutane-1,2,3-tricarboxylate <=> Succinate. (2S,3R)-3-Hydroxybutane-1,2,3-tricarboxylate <=> Pyruvate + Succinate (R00409, EC 4.1.3.30). Catalysed by methylisocitrate lyase: prpB (ACJ67_09160).
6) Succinate <=> Fumarate. Quinone + Succinate <=> Hydroquinone + Fumarate (R02164, EC 1.3.5.1). Catalysed by succinate dehydrogenase flavoprotein subunit: ACJ67_09120; succinate dehydrogenase iron-sulfur subunit: sdhB (ACJ67_09115); succinate dehydrogenase cytochrome b subunit: ACJ67_09130; succinate dehydrogenase membrane anchor subunit: ACJ67_09125.
7) Fumarate <=> (S)-Malate. (S)-Malate <=> Fumarate + H2O (R01082, EC 4.2.1.2). Catalysed by fumarate hydratase, class I: ACJ67_09090.
8) (S)-Malate <=> Oxaloacetate. (S)-Malate + Quinone <=> Oxaloacetate + Hydroquinone (R00361, EC 1.1.5.4). Catalysed by malate dehydrogenase (quinone): ACJ67_08375.

## Reaction sequence 3
1) beta-D-Glucose 6-phosphate <=> D-Glucono-1,5-lactone 6-phosphate. Reaction R02736 (ACJ67_06160), as in step 1 of reaction sequence 1.
2) D-Glucono-1,5-lactone 6-phosphate <=> 6-Phospho-D-gluconate. Reaction R02035 (ACJ67_06170), as in step 2 of reaction sequence 1.
3) 6-Phospho-D-gluconate <=> 2-Dehydro-3-deoxy-6-phospho-D-gluconate. 6-Phospho-D-gluconate <=> 2-Dehydro-3-deoxy-6-phospho-D-gluconate + H2O (R02036, EC 4.2.1.12). Catalysed by phosphogluconate dehydratase: ACJ67_10005.
4) 2-Dehydro-3-deoxy-6-phospho-D-gluconate <=> D-Glyceraldehyde 3-phosphate + Pyruvate (R05605, EC 4.1.2.14). Catalysed by 2-dehydro-3-deoxyphosphogluconate aldolase / (4S)-4-hydroxy-2-oxoglutarate aldolase: ACJ67_10000.

## Reaction sequence 4
1) Nitrate <=> Nitrite. Nitrite + Acceptor + H2O <=> Nitrate + Reduced acceptor (R00798, EC 1.7.99.-). Catalysed by assimilatory nitrate reductase catalytic subunit: ACJ67_10365.
2) Nitrite <=> Ammonia. Ammonia + 3 NAD+ + 2 H2O <=> Nitrite + 3 NADH + 3 H+ (R00787, EC 1.7.1.15, 1.7.1.4). Catalysed by nitrite reductase (NADH) large subunit: ACJ67_10370; nitrite reductase (NADH) small subunit: ACJ67_10375; nitrite reductase [NAD(P)H] small subunit: ACJ67_10360; nitrite reductase [NAD(P)H] large subunit: ACJ67_10345. Alternatively: Ammonia + 3 NADP+ + 2 H2O <=> Nitrite + 3 NADPH + 3 H+ (R00789, EC 1.7.1.4). Catalysed by nitrite reductase [NAD(P)H] small subunit: ACJ67_10360; nitrite reductase [NAD(P)H] large subunit: ACJ67_10345.

## Reaction sequence 5
1) D-Fructose 6-phosphate <=> D-arabino-Hex-3-ulose 6-phosphate. D-arabino-Hex-3-ulose 6-phosphate <=> D-Fructose 6-phosphate (R05339, EC 5.3.1.27). Catalysed by 6-phospho-3-hexuloisomerase: ACJ67_07425.
2) D-arabino-Hex-3-ulose 6-phosphate <=> D-Ribulose 5-phosphate. D-Ribulose 5-phosphate + Formaldehyde <=> D-arabino-Hex-3-ulose 6-phosphate (R05338, EC 4.1.2.43). Catalysed by 3-hexulose-6-phosphate synthase: ACJ67_02420, ACJ67_07420.
3) D-Ribulose 5-phosphate <=> D-Ribose 5-phosphate. Reaction R01056 (ACJ67_09670, ACJ67_13650), as in step 5 of reaction sequence 1.

## Reaction sequence 6 (genes listed for only part of it)
1) CO2 + D-Ribulose 1,5-bisphosphate <=> 3-Phospho-D-glycerate. Reaction R00024. No gene is listed for this step.
2) 3-Phospho-D-glycerate <=> 3-Phospho-D-glyceroyl phosphate. ATP + 3-Phospho-D-glycerate <=> ADP + 3-Phospho-D-glyceroyl phosphate (R01512, EC 2.7.2.3). Catalysed by phosphoglycerate kinase: ACJ67_03175.
3) 3-Phospho-D-glyceroyl phosphate <=> D-Glyceraldehyde 3-phosphate. D-Glyceraldehyde 3-phosphate + Orthophosphate + NAD+ <=> 3-Phospho-D-glyceroyl phosphate + NADH + H+ (R01061, EC 1.2.1.12). Catalysed by glyceraldehyde 3-phosphate dehydrogenase (phosphorylating): ACJ67_03170, ACJ67_03185.
4) D-Glyceraldehyde 3-phosphate <=> Glycerone phosphate (R01015, EC 5.3.1.1). Catalysed by triosephosphate isomerase (TIM): ACJ67_05535, ACJ67_11130, ACJ67_11285.
5) D-Glyceraldehyde 3-phosphate + Glycerone phosphate <=> D-Fructose 1,6-bisphosphate. D-Fructose 1,6-bisphosphate <=> Glycerone phosphate + D-Glyceraldehyde 3-phosphate (R01068, EC 4.1.2.13). Catalysed by fructose-bisphosphate aldolase, class II: ACJ67_11135.
6) D-Fructose 1,6-bisphosphate <=> D-Fructose 6-phosphate. D-Fructose 1,6-bisphosphate + H2O <=> D-Fructose 6-phosphate + Orthophosphate (R00762, EC 3.1.3.11). Catalysed by fructose-1,6-bisphosphatase I: ACJ67_11140.
7) D-Fructose 6-phosphate + D-Glyceraldehyde 3-phosphate <=> D-Erythrose 4-phosphate + D-Xylulose 5-phosphate. Reaction R01067 (ACJ67_12355), as in step 8 of reaction sequence 1.
8) D-Erythrose 4-phosphate + Glycerone phosphate <=> Sedoheptulose 1,7-bisphosphate. Sedoheptulose 1,7-bisphosphate <=> Glycerone phosphate + D-Erythrose 4-phosphate (R01829, EC 4.1.2.13). Catalysed by fructose-bisphosphate aldolase, class II: ACJ67_11135.
9) From the product of step 7: D-Erythrose 4-phosphate + D-Fructose 6-phosphate <=> Sedoheptulose 7-phosphate + D-Glyceraldehyde 3-phosphate. Reaction R08575 (ACJ67_07415), as in step 7 of reaction sequence 1.
10) From the product of step 8: Sedoheptulose 1,7-bisphosphate <=> Sedoheptulose 7-phosphate. Reaction R01845. No gene is listed for this step.
11) Sedoheptulose 7-phosphate + D-Glyceraldehyde 3-phosphate <=> D-Ribose 5-phosphate + D-Xylulose 5-phosphate. Reaction R01641 (ACJ67_12355), as in step 6 of reaction sequence 1.
12) D-Ribose 5-phosphate <=> D-Ribulose 5-phosphate. Reaction R01056 (ACJ67_09670, ACJ67_13650), as in step 5 of reaction sequence 1.
13) From the product of step 11: D-Xylulose 5-phosphate <=> D-Ribulose 5-phosphate. Reaction R01529 (ACJ67_14195), as in step 4 of reaction sequence 1.
14) D-Ribulose 5-phosphate <=> D-Ribulose 1,5-bisphosphate. Reaction R01523. No gene is listed for this step.

## Reaction sequence 7 (genes listed for only part of it)
1) Acetyl-CoA <=> Pyruvate. Reaction R01196 or R10866. No gene is listed for this step.
2) Pyruvate <=> Phosphoenolpyruvate. ATP + Pyruvate + H2O <=> AMP + Phosphoenolpyruvate + Orthophosphate (R00199, EC 2.7.9.2). Catalysed by pyruvate, water dikinase: ACJ67_08190.
3) Phosphoenolpyruvate <=> Oxaloacetate. Orthophosphate + Oxaloacetate <=> H2O + Phosphoenolpyruvate + CO2 (R00345, EC 4.1.1.31). Catalysed by phosphoenolpyruvate carboxylase: ACJ67_04585.
Alternative to steps 2-3: Pyruvate <=> Oxaloacetate. ATP + Pyruvate + HCO3- <=> ADP + Orthophosphate + Oxaloacetate (R00344, EC 6.4.1.1). Catalysed by pyruvate carboxylase subunit A: ACJ67_07275; pyruvate carboxylase subunit B: ACJ67_07270.
4) Oxaloacetate <=> (S)-Malate. Reaction R00342. No gene is listed for this step.
5) (S)-Malate <=> Fumarate. Reaction R01082 (ACJ67_09090), as in step 7 of reaction sequence 2.
6) Fumarate <=> Succinate. Reaction R02164 (ACJ67_09120, sdhB, ACJ67_09130, ACJ67_09125), as in step 6 of reaction sequence 2.
7) Succinate <=> Succinyl-CoA. ATP + Succinate + CoA <=> ADP + Orthophosphate + Succinyl-CoA (R00405, EC 6.2.1.5). Catalysed by succinyl-CoA synthetase alpha subunit: ACJ67_04665; succinyl-CoA synthetase beta subunit: sucC (ACJ67_04670).
8) Succinyl-CoA <=> 2-Oxoglutarate. Reaction R01197. No gene is listed for this step.
9) 2-Oxoglutarate <=> Isocitrate. Isocitrate + NADP+ <=> 2-Oxoglutarate + CO2 + NADPH + H+ (R00267, EC 1.1.1.42). Catalysed by isocitrate dehydrogenase: ACJ67_10035.
10) Isocitrate <=> cis-Aconitate. Isocitrate <=> cis-Aconitate + H2O (R01900, EC 4.2.1.3). Catalysed by aconitate hydratase 2 / 2-methylisocitrate dehydratase: ACJ67_09080.
11) cis-Aconitate <=> Citrate. Citrate <=> cis-Aconitate + H2O (R01325, EC 4.2.1.3). Catalysed by aconitate hydratase 2 / 2-methylisocitrate dehydratase: ACJ67_09080.
12) Citrate <=> (3S)-Citryl-CoA. Reaction R01322. No gene is listed for this step.
13) (3S)-Citryl-CoA <=> Oxaloacetate + Acetyl-CoA. Reaction R00354. No gene is listed for this step.

## Further reactions
Acetyl-CoA <=> Malonyl-CoA. ATP + Acetyl-CoA + HCO3- <=> ADP + Orthophosphate + Malonyl-CoA (R00742, EC 6.4.1.2). Catalysed by acetyl-CoA carboxylase, biotin carboxylase subunit: ACJ67_14100; acetyl-CoA carboxylase carboxyl transferase subunit alpha: ACJ67_07335; acetyl-CoA carboxylase carboxyl transferase subunit beta: ACJ67_08280; acetyl-CoA carboxylase biotin carboxyl carrier protein: ACJ67_14105.
L-erythro-3-Methylmalyl-CoA <=> 2-Methylfumaryl-CoA. L-erythro-3-Methylmalyl-CoA <=> 2-Methylfumaryl-CoA + H2O (R05076, EC 4.2.1.148). Catalysed by 2-methylfumaryl-CoA hydratase: ACJ67_09150.
2-Hydroxymuconate <=> gamma-Oxalocrotonate (R03966, EC 5.3.2.6). Catalysed by 4-oxalocrotonate tautomerase: ACJ67_09050.
2-Hydroxy-5-methyl-cis,cis-muconate <=> 2-Oxo-5-methyl-cis-muconate (R05389, EC 5.3.2.6). Catalysed by 4-oxalocrotonate tautomerase: ACJ67_09050.
Oxaloacetate + Acetyl-CoA <=> Citrate. Citrate + CoA <=> Acetyl-CoA + H2O + Oxaloacetate (R00351, EC 2.3.3.1, 2.3.3.5). Catalysed by citrate synthase: gltA (ACJ67_13330); 2-methylcitrate synthase: ACJ67_09165.
Isocitrate <=> Oxalosuccinate. Isocitrate + NADP+ <=> Oxalosuccinate + NADPH + H+ (R01899, EC 1.1.1.42). Catalysed by isocitrate dehydrogenase: ACJ67_10035.
Oxalosuccinate <=> 2-Oxoglutarate. Oxalosuccinate <=> 2-Oxoglutarate + CO2 (R00268, EC 1.1.1.42). Catalysed by isocitrate dehydrogenase: ACJ67_10035.
2-Oxoglutarate <=> L-Glutamate. L-Glutamate + NADP+ + H2O <=> 2-Oxoglutarate + Ammonia + NADPH + H+ (R00248, EC 1.4.1.13). Catalysed by glutamate synthase (NADPH) large chain: ACJ67_13455; glutamate synthase (NADPH) small chain: gltD (ACJ67_13460).
Glycine <=> L-Serine. 5,10-Methylenetetrahydrofolate + Glycine + H2O <=> Tetrahydrofolate + L-Serine (R00945, EC 2.1.2.1). Catalysed by glycine hydroxymethyltransferase: glyA (ACJ67_10645).
2-Phospho-D-glycerate <=> Phosphoenolpyruvate. 2-Phospho-D-glycerate <=> Phosphoenolpyruvate + H2O (R00658, EC 4.2.1.11). Catalysed by enolase 1/2/3: eno (ACJ67_06590).
CO2 <=> Formylmethanofuran. Formylmethanofuran + 2 Oxidized ferredoxin + H2O <=> Methanofuran + 2 Reduced ferredoxin + CO2 + 2 H+ (R03015, EC 1.2.7.12). Catalysed by formylmethanofuran dehydrogenase subunit A: ACJ67_06820; formylmethanofuran dehydrogenase subunit B: ACJ67_06815; formylmethanofuran dehydrogenase subunit C: ACJ67_06830.
Formylmethanofuran <=> 5-Formyl-5,6,7,8-tetrahydromethanopterin. Formylmethanofuran + 5,6,7,8-Tetrahydromethanopterin <=> Methanofuran + 5-Formyl-5,6,7,8-tetrahydromethanopterin (R03390, EC 2.3.1.101). Catalysed by formylmethanofuran--tetrahydromethanopterin N-formyltransferase: ACJ67_06825.
5-Formyl-5,6,7,8-tetrahydromethanopterin <=> 5,10-Methenyltetrahydromethanopterin. 5,10-Methenyltetrahydromethanopterin + H2O <=> 5-Formyl-5,6,7,8-tetrahydromethanopterin + H+ (R03464, EC 3.5.4.27). Catalysed by methenyltetrahydromethanopterin cyclohydrolase: ACJ67_08170.
Acetate <=> Acetyl phosphate. ATP + Acetate <=> ADP + Acetyl phosphate (R00315, EC 2.7.2.1). Catalysed by acetate kinase: ACJ67_06210.
Acetate <=> Acetyl-CoA. ATP + Acetate + CoA <=> AMP + Diphosphate + Acetyl-CoA (R00235, EC 6.2.1.1). Catalysed by acetyl-CoA synthetase: ACJ67_05770, ACJ67_09095.
Formate + Tetrahydrofolate <=> 10-Formyltetrahydrofolate. Tetrahydrofolate + Formate + ATP <=> ADP + Orthophosphate + 10-Formyltetrahydrofolate (R00943, EC 6.3.4.3). Catalysed by formate--tetrahydrofolate ligase: ACJ67_05955.
10-Formyltetrahydrofolate <=> 5,10-Methenyltetrahydrofolate. 5,10-Methenyltetrahydrofolate + H2O <=> 10-Formyltetrahydrofolate + H+ (R01655, EC 3.5.4.9). Catalysed by methylenetetrahydrofolate dehydrogenase (NADP+) / methenyltetrahydrofolate cyclohydrolase: ACJ67_00960.
5,10-Methenyltetrahydrofolate <=> 5,10-Methylenetetrahydrofolate. 5,10-Methylenetetrahydrofolate + NADP+ <=> 5,10-Methenyltetrahydrofolate + NADPH (R01220, EC 1.5.1.5). Catalysed by methylenetetrahydrofolate dehydrogenase (NADP+) / methenyltetrahydrofolate cyclohydrolase: ACJ67_00960.
5,10-Methylenetetrahydrofolate <=> 5-Methyltetrahydrofolate. 5-Methyltetrahydrofolate + NAD+ <=> 5,10-Methylenetetrahydrofolate + NADH + H+ (R07168, EC 1.5.1.54). Catalysed by methylenetetrahydrofolate reductase (NADH): ACJ67_01780.
L-Aspartate <=> 4-Phospho-L-aspartate. ATP + L-Aspartate <=> ADP + 4-Phospho-L-aspartate (R00480, EC 2.7.2.4). Catalysed by aspartate kinase: ACJ67_04955.
4-Phospho-L-aspartate <=> L-Aspartate 4-semialdehyde. L-Aspartate 4-semialdehyde + Orthophosphate + NADP+ <=> 4-Phospho-L-aspartate + NADPH + H+ (R02291, EC 1.2.1.11). Catalysed by aspartate-semialdehyde dehydrogenase: ACJ67_08310.
(S)-Malate <=> Pyruvate + CO2. (S)-Malate + NADP+ <=> Pyruvate + CO2 + NADPH + H+ (R00216, EC 1.1.1.40). Catalysed by malate dehydrogenase (oxaloacetate-decarboxylating)(NADP+): ACJ67_09135.
Sulfate <=> Adenylyl sulfate. ATP + Sulfate <=> Diphosphate + Adenylyl sulfate (R00529, EC 2.7.7.4). Catalysed by sulfate adenylyltransferase subunit 1: ACJ67_05910; sulfate adenylyltransferase subunit 2: ACJ67_05915.
3'-Phosphoadenylyl sulfate <=> Sulfite. Thioredoxin + 3'-Phosphoadenylyl sulfate <=> Thioredoxin disulfide + Sulfite + Adenosine 3',5'-bisphosphate (R02021, EC 1.8.4.8). Catalysed by phosphoadenosine phosphosulfate reductase: ACJ67_05920.
Sulfite <=> Hydrogen sulfide. Hydrogen sulfide + 3 NADP+ + 3 H2O <=> Sulfite + 3 NADPH + 3 H+ (R00858, EC 1.8.1.2). Catalysed by sulfite reductase (NADPH) hemoprotein beta-component: ACJ67_05930.
Methanol <=> Formaldehyde. Methanol + 2 Ferricytochrome cL <=> Formaldehyde + 2 Ferrocytochrome cL + 2 H+ (R01146, EC 1.1.2.10, 1.1.2.7). Catalysed by methanol dehydrogenase (cytochrome c) subunit 1: ACJ67_10810; methanol dehydrogenase (cytochrome c) subunit 2: ACJ67_10795; lanthanide-dependent methanol dehydrogenase: ACJ67_06700, ACJ67_12715, ACJ67_14150.
Thiosulfate <=> Sulfate. Thiosulfate + 5 H2O + 8 Ferricytochrome c <=> 2 Sulfate + 8 Ferrocytochrome c + 10 H+ (R10151). Catalysed by sulfur-oxidizing protein SoxY: ACJ67_13110, ACJ67_13270.
Hydrogen sulfide <=> Sulfur. Hydrogen sulfide + 2 Ferricytochrome c <=> Sulfur + 2 Ferrocytochrome c + 2 H+ (R09499, EC 1.8.2.3). Catalysed by sulfide dehydrogenase [flavocytochrome c] flavoprotein chain: ACJ67_04765.
Acetaldehyde <=> Acetate. Acetaldehyde + NADP+ + H2O <=> Acetate + NADPH + H+ (R00711, EC 1.2.1.-). Catalysed by aldehyde dehydrogenase: ACJ67_07740.
3-Phosphonopyruvate <=> Phosphonoacetaldehyde. 3-Phosphonopyruvate <=> Phosphonoacetaldehyde + CO2 (R04053, EC 4.1.1.82). Catalysed by phosphonopyruvate decarboxylase: ACJ67_08965.
Pyruvate <=> Acetyl-CoA. Pyruvate + CoA + NAD+ <=> Acetyl-CoA + CO2 + NADH + H+ (R00209, EC 1.2.1.104). Catalysed by pyruvate dehydrogenase E1 component: aceE (ACJ67_09750); dihydrolipoyl dehydrogenase: ACJ67_09785; pyruvate dehydrogenase E2 component (dihydrolipoyllysine-residue acetyltransferase): ACJ67_09755.
L-Glutamate <=> L-Glutamine. 2 L-Glutamate + NADP+ <=> L-Glutamine + 2-Oxoglutarate + NADPH + H+ (R00114, EC 1.4.1.13). Catalysed by glutamate synthase (NADPH) large chain: ACJ67_13455; glutamate synthase (NADPH) small chain: gltD.
2-Oxoglutarate <=> Succinyl-CoA. 2-Oxoglutarate + CoA + NAD+ <=> Succinyl-CoA + CO2 + NADH + H+ (R08549, EC 1.2.1.105). Catalysed by dihydrolipoyl dehydrogenase: ACJ67_09785.
L-Glutamate <=> L-Glutamyl-tRNA(Glu). tRNA(Glu) + L-Glutamate + ATP <=> L-Glutamyl-tRNA(Glu) + Diphosphate + AMP (R05578, EC 6.1.1.17). Catalysed by glutamyl-tRNA synthetase: ACJ67_07050.
L-Glutamyl-tRNA(Glu) <=> (S)-4-Amino-5-oxopentanoate. L-Glutamyl-tRNA(Glu) + NADPH + H+ <=> (S)-4-Amino-5-oxopentanoate + tRNA(Glu) + NADP+ (R04109, EC 1.2.1.70). Catalysed by glutamyl-tRNA reductase: ACJ67_14190.
(S)-4-Amino-5-oxopentanoate <=> 5-Aminolevulinate. 5-Aminolevulinate <=> (S)-4-Amino-5-oxopentanoate (R02272, EC 5.4.3.8). Catalysed by glutamate-1-semialdehyde 2,1-aminomutase: ACJ67_08715, ACJ67_13450.
5-Aminolevulinate <=> Porphobilinogen. 2 5-Aminolevulinate <=> Porphobilinogen + 2 H2O (R00036, EC 4.2.1.24). Catalysed by porphobilinogen synthase: ACJ67_14230.
Porphobilinogen <=> Hydroxymethylbilane. 4 Porphobilinogen + H2O <=> Hydroxymethylbilane + 4 Ammonia (R00084, EC 2.5.1.61). Catalysed by hydroxymethylbilane synthase: ACJ67_00410.
Hydroxymethylbilane <=> Uroporphyrinogen III. Hydroxymethylbilane <=> Uroporphyrinogen III + H2O (R03165, EC 4.2.1.75). Catalysed by uroporphyrinogen-III synthase: ACJ67_00415.
Uroporphyrinogen III <=> Precorrin 2. 2 S-Adenosyl-L-methionine + Uroporphyrinogen III <=> 2 S-Adenosyl-L-homocysteine + Precorrin 2 (R03194, EC 2.1.1.107). Catalysed by uroporphyrin-III C-methyltransferase / precorrin-2 dehydrogenase / sirohydrochlorin ferrochelatase: ACJ67_11340; uroporphyrin-III C-methyltransferase: ACJ67_10340.
Precorrin 2 <=> Sirohydrochlorin. Precorrin 2 + NAD+ <=> Sirohydrochlorin + NADH + H+ (R03947, EC 1.3.1.76). Catalysed by uroporphyrin-III C-methyltransferase / precorrin-2 dehydrogenase / sirohydrochlorin ferrochelatase: ACJ67_11340.
D-Fructose 6-phosphate <=> D-Erythrose 4-phosphate. D-Fructose 6-phosphate + Orthophosphate <=> Acetyl phosphate + D-Erythrose 4-phosphate + H2O (R00761, EC 4.1.2.22). Catalysed by xylulose-5-phosphate/fructose-6-phosphate phosphoketolase: ACJ67_06215.
D-Ribose 5-phosphate <=> 5-Phospho-alpha-D-ribose 1-diphosphate. ATP + D-Ribose 5-phosphate <=> AMP + 5-Phospho-alpha-D-ribose 1-diphosphate (R01049, EC 2.7.6.1). Catalysed by ribose-phosphate pyrophosphokinase: ACJ67_04270.
L-Serine <=> O-Acetyl-L-serine. L-Serine + Acetyl-CoA <=> O-Acetyl-L-serine + CoA (R00586, EC 2.3.1.30). Catalysed by serine O-acetyltransferase: ACJ67_09315, ACJ67_09460.
L-Serine <=> 5,10-Methylenetetrahydromethanopterin. L-Serine + 5,6,7,8-Tetrahydromethanopterin <=> 5,10-Methylenetetrahydromethanopterin + Glycine + H2O (R09099, EC 2.1.2.1). Catalysed by glycine hydroxymethyltransferase: glyA.
5,10-Methylenetetrahydromethanopterin <=> 5,10-Methenyltetrahydromethanopterin. 5,10-Methylenetetrahydromethanopterin + NADP+ <=> 5,10-Methenyltetrahydromethanopterin + NADPH (R08059, EC 1.5.1.-). Catalysed by methylene-tetrahydromethanopterin dehydrogenase: ACJ67_08180.
2-Phospho-D-glycerate <=> 3-Phospho-D-glycerate (R01518, EC 5.4.2.12). Catalysed by 2,3-bisphosphoglycerate-independent phosphoglycerate mutase: ACJ67_03630.
alpha-D-Glucose 6-phosphate <=> beta-D-Fructose 6-phosphate (R02740, EC 5.3.1.9). Catalysed by glucose-6-phosphate isomerase: pgi.
Formate <=> CO2. Formate + NAD+ <=> H+ + CO2 + NADH (R00519, EC 1.17.1.9). Catalysed by formate dehydrogenase major subunit: ACJ67_12640; formate dehydrogenase iron-sulfur subunit: ACJ67_12645; formate dehydrogenase subunit delta: ACJ67_12630; formate dehydrogenase subunit gamma: ACJ67_12650.
Formylmethanofuran <=> Formate. Formylmethanofuran + H2O <=> Formate + Methanofuran (R08060, EC 1.2.7.12). Catalysed by formylmethanofuran dehydrogenase subunit A: ACJ67_06820; formylmethanofuran dehydrogenase subunit B: ACJ67_06815; formylmethanofuran dehydrogenase subunit C: ACJ67_06830.
Formaldehyde <=> 5,10-Methylenetetrahydromethanopterin. 5,6,7,8-Tetrahydromethanopterin + Formaldehyde <=> 5,10-Methylenetetrahydromethanopterin + H2O (R08058, EC 4.2.1.147). Catalysed by 5,6,7,8-tetrahydromethanopterin hydro-lyase: ACJ67_01845, ACJ67_07775, ACJ67_12360.
Methylamine <=> N-Methyl-L-glutamate. Methylamine + L-Glutamate <=> Ammonia + N-Methyl-L-glutamate (R01586, EC 2.1.1.21). Catalysed by methylamine---glutamate N-methyltransferase subunit A: ACJ67_13840; methylamine---glutamate N-methyltransferase subunit B: ACJ67_13835; methylamine---glutamate N-methyltransferase subunit C: ACJ67_13830.
Coenzyme F420 <=> Reduced coenzyme F420. Coenzyme F420 + Hydrogen <=> Reduced coenzyme F420 (R03025, EC 1.12.98.1). Catalysed by coenzyme F420 hydrogenase subunit beta: ACJ67_08100.
L-Aspartate 4-semialdehyde <=> (2S,4S)-4-Hydroxy-2,3,4,5-tetrahydrodipicolinate. L-Aspartate 4-semialdehyde + Pyruvate <=> (2S,4S)-4-Hydroxy-2,3,4,5-tetrahydrodipicolinate + H2O (R10147, EC 4.3.3.7). Catalysed by 4-hydroxy-tetrahydrodipicolinate synthase: ACJ67_03280, ACJ67_13085.
Urea <=> HCO3- + Ammonia. Urea + 2 H2O <=> HCO3- + 2 Ammonia (R13420, EC 3.5.1.5). Catalysed by urease subunit alpha: ureC (ACJ67_04450); urease subunit beta: ureB (ACJ67_04445); urease subunit gamma: ureA (ACJ67_04440).
Ammonia <=> L-Glutamine. ATP + L-Glutamate + Ammonia <=> ADP + Orthophosphate + L-Glutamine (R00253, EC 6.3.1.2). Catalysed by glutamine synthetase: ACJ67_13845.
Acrylic acid <=> Acrylamide. Acrylic acid + Ammonia <=> Acrylamide + H2O (R05551, EC 3.5.1.4). Catalysed by amidase: amiE (ACJ67_10285).
O-Succinyl-L-homoserine + Hydrogen sulfide <=> L-Homocysteine + Succinate (R01288, EC 2.5.1.-). Catalysed by O-succinylhomoserine sulfhydrylase: ACJ67_08255.
Hydrogen sulfide <=> Polysulfide. n Hydrogen sulfide + n Quinone <=> Polysulfide + n Hydroquinone (R10152, EC 1.8.5.4). Catalysed by sulfide:quinone oxidoreductase: ACJ67_09740.
D-Glucose 1-phosphate <=> UDP-glucose. UTP + D-Glucose 1-phosphate <=> Diphosphate + UDP-glucose (R00289, EC 2.7.7.9). Catalysed by UTP--glucose-1-phosphate uridylyltransferase: ACJ67_06490; UTP---glucose-1-phosphate uridylyltransferase: ACJ67_11440.
O-Phospho-L-serine <=> L-Serine. O-Phospho-L-serine + H2O <=> L-Serine + Orthophosphate (R00582, EC 3.1.3.3). Catalysed by phosphoserine phosphatase: ACJ67_04680.
Ethanol <=> Acetaldehyde. Ethanol + NADP+ <=> Acetaldehyde + NADPH + H+ (R00746, EC 1.1.1.2). Catalysed by alcohol dehydrogenase (NADP+): ACJ67_11610.
D-Fructose 1-phosphate <=> Glycerone phosphate. D-Fructose 1-phosphate <=> Glycerone phosphate + D-Glyceraldehyde (R02568, EC 4.1.2.13). Catalysed by fructose-bisphosphate aldolase, class II: ACJ67_11135.
beta-D-Glucose <=> beta-D-Glucose 6-phosphate. ATP + beta-D-Glucose <=> ADP + beta-D-Glucose 6-phosphate (R01600, EC 2.7.1.2). Catalysed by glucokinase: ACJ67_07190.
alpha-D-Glucose <=> alpha-D-Glucose 6-phosphate. ATP + alpha-D-Glucose <=> ADP + alpha-D-Glucose 6-phosphate (R01786, EC 2.7.1.2). Catalysed by glucokinase: ACJ67_07190.
D-Glucose 1-phosphate <=> alpha-D-Glucose 6-phosphate (R00959, EC 5.4.2.2). Catalysed by phosphoglucomutase: ACJ67_10680; phosphomannomutase / phosphoglucomutase: ACJ67_10660.
L-Homoserine <=> O-Phospho-L-homoserine. ATP + L-Homoserine <=> ADP + O-Phospho-L-homoserine (R01771, EC 2.7.1.39). Catalysed by homoserine kinase type II: ACJ67_02940.
O-Phospho-L-homoserine <=> L-Threonine. O-Phospho-L-homoserine + H2O <=> L-Threonine + Orthophosphate (R01466, EC 4.2.3.1). Catalysed by threonine synthase: ACJ67_06680.
L-Homoserine <=> L-Aspartate 4-semialdehyde. L-Homoserine + NAD+ <=> L-Aspartate 4-semialdehyde + NADH + H+ (R01773, EC 1.1.1.3). Catalysed by homoserine dehydrogenase: ACJ67_06675.
L-Homoserine <=> L-Aspartate 4-semialdehyde. L-Homoserine + NADP+ <=> L-Aspartate 4-semialdehyde + NADPH + H+ (R01775, EC 1.1.1.3). Catalysed by homoserine dehydrogenase: ACJ67_06675.
L-Homoserine <=> O-Succinyl-L-homoserine. Succinyl-CoA + L-Homoserine <=> CoA + O-Succinyl-L-homoserine (R01777, EC 2.3.1.46). Catalysed by homoserine O-acetyltransferase/O-succinyltransferase: metX (ACJ67_14165).
Trimethylamine N-oxide <=> Dimethylamine. Trimethylamine N-oxide <=> Dimethylamine + Formaldehyde (R02512, EC 4.1.2.32). Catalysed by trimethylamine-oxide aldolase: ACJ67_08490.
N-Succinyl-LL-2,6-diaminoheptanedioate <=> LL-2,6-Diaminoheptanedioate. N-Succinyl-LL-2,6-diaminoheptanedioate + H2O <=> Succinate + LL-2,6-Diaminoheptanedioate (R02734, EC 3.5.1.18). Catalysed by succinyl-diaminopimelate desuccinylase: ACJ67_05195.
LL-2,6-Diaminoheptanedioate <=> meso-2,6-Diaminoheptanedioate (R02735, EC 5.1.1.7). Catalysed by diaminopimelate epimerase: ACJ67_02285.
meso-2,6-Diaminoheptanedioate <=> L-Lysine. meso-2,6-Diaminoheptanedioate <=> L-Lysine + CO2 (R00451, EC 4.1.1.20). Catalysed by diaminopimelate decarboxylase: ACJ67_00670.
L-Fuculose 1-phosphate <=> (S)-Lactaldehyde + Glycerone phosphate. L-Fuculose 1-phosphate <=> Glycerone phosphate + (S)-Lactaldehyde (R02262, EC 4.1.2.17). Catalysed by L-fuculose-phosphate aldolase: ACJ67_10605.
2-Aminoethylphosphonate <=> Phosphonoacetaldehyde. 2-Aminoethylphosphonate + Pyruvate <=> Phosphonoacetaldehyde + L-Alanine (R04152, EC 2.6.1.37). Catalysed by 2-aminoethylphosphonate-pyruvate transaminase: ACJ67_08970.
O-Phospho-L-serine <=> 3-Phosphonooxypyruvate. O-Phospho-L-serine + 2-Oxoglutarate <=> 3-Phosphonooxypyruvate + L-Glutamate (R04173, EC 2.6.1.52). Catalysed by phosphoserine aminotransferase: ACJ67_08245, ACJ67_10630.
2,3,4,5-Tetrahydrodipicolinate <=> (2S,4S)-4-Hydroxy-2,3,4,5-tetrahydrodipicolinate. 2,3,4,5-Tetrahydrodipicolinate + NAD+ + H2O <=> (2S,4S)-4-Hydroxy-2,3,4,5-tetrahydrodipicolinate + NADH + H+ (R04198, EC 1.17.1.8). Catalysed by 4-hydroxy-tetrahydrodipicolinate reductase: ACJ67_09895.
2,3,4,5-Tetrahydrodipicolinate <=> (2S,4S)-4-Hydroxy-2,3,4,5-tetrahydrodipicolinate. 2,3,4,5-Tetrahydrodipicolinate + NADP+ + H2O <=> (2S,4S)-4-Hydroxy-2,3,4,5-tetrahydrodipicolinate + NADPH + H+ (R04199, EC 1.17.1.8). Catalysed by 4-hydroxy-tetrahydrodipicolinate reductase: ACJ67_09895.
Protoanemonin <=> cis-Acetylacrylate. Protoanemonin + H2O <=> cis-Acetylacrylate (R05510, EC 3.1.1.45). Catalysed by carboxymethylenebutenolidase: ACJ67_13440.
2,3,4,5-Tetrahydrodipicolinate <=> N-Succinyl-2-L-amino-6-oxoheptanedioate. Succinyl-CoA + 2,3,4,5-Tetrahydrodipicolinate + H2O <=> CoA + N-Succinyl-2-L-amino-6-oxoheptanedioate (R04365, EC 2.3.1.117). Catalysed by 2,3,4,5-tetrahydropyridine-2,6-dicarboxylate N-succinyltransferase: ACJ67_05210.
N-Succinyl-LL-2,6-diaminoheptanedioate <=> N-Succinyl-2-L-amino-6-oxoheptanedioate. N-Succinyl-LL-2,6-diaminoheptanedioate + 2-Oxoglutarate <=> N-Succinyl-2-L-amino-6-oxoheptanedioate + L-Glutamate (R04475, EC 2.6.1.17). Catalysed by acetylornithine/N-succinyldiaminopimelate aminotransferase: ACJ67_08365; N-succinyldiaminopimelate aminotransferase: ACJ67_07985.
cis-4-Carboxymethylenebut-2-en-4-olide <=> 2-Maleylacetate. cis-4-Carboxymethylenebut-2-en-4-olide + H2O <=> 2-Maleylacetate (R03893, EC 3.1.1.45). Catalysed by carboxymethylenebutenolidase: ACJ67_13440.
2-Chloroethanol <=> Chloroacetaldehyde. 2-Chloroethanol + 2 Ferricytochrome cL <=> Chloroacetaldehyde + 2 Ferrocytochrome cL + 2 H+ (R09128, EC 1.1.2.7). Catalysed by methanol dehydrogenase (cytochrome c) subunit 1: ACJ67_10810; methanol dehydrogenase (cytochrome c) subunit 2: ACJ67_10795.
cis-2-Chloro-4-carboxymethylenebut-2-en-1,4-olide <=> 2-Chloromaleylacetate. cis-2-Chloro-4-carboxymethylenebut-2-en-1,4-olide + H2O <=> 2-Chloromaleylacetate (R05511, EC 3.1.1.45). Catalysed by carboxymethylenebutenolidase: ACJ67_13440.
trans-4-Carboxymethylenebut-2-en-4-olide <=> 2-Maleylacetate. trans-4-Carboxymethylenebut-2-en-4-olide + H2O <=> 2-Maleylacetate (R06838, EC 3.1.1.45). Catalysed by carboxymethylenebutenolidase: ACJ67_13440.
Urea-1-carboxylate <=> CO2. Urea-1-carboxylate + H2O <=> 2 CO2 + 2 Ammonia (R00005, EC 3.5.1.54). Catalysed by allophanate hydrolase: ACJ67_01995, ACJ67_03685.
Trimethylamine N-oxide <=> Trimethylamine. Trimethylamine + NADPH + H+ + Oxygen <=> Trimethylamine N-oxide + NADP+ + H2O (R05623, EC 1.14.13.148). Catalysed by trimethylamine monooxygenase: ACJ67_08495.
2,5-Dichloro-carboxymethylenebut-2-en-4-olide <=> 2,5-Dichloro-4-oxohex-2-enedioate. 2,5-Dichloro-carboxymethylenebut-2-en-4-olide + H2O <=> 2,5-Dichloro-4-oxohex-2-enedioate (R06835, EC 3.1.1.45). Catalysed by carboxymethylenebutenolidase: ACJ67_13440.
2-Phenylacetamide <=> Phenylacetic acid. 2-Phenylacetamide + H2O <=> Phenylacetic acid + Ammonia (R02540, EC 3.5.1.4). Catalysed by amidase: amiE.
Benzamide <=> Benzoate. Benzamide + H2O <=> Benzoate + Ammonia (R05590, EC 3.5.1.4). Catalysed by amidase: amiE.
Trinitrotoluene <=> 4-Hydroxylamino-2,6-dinitrotoluene. Trinitrotoluene + 2 NADPH + 2 H+ <=> 4-Hydroxylamino-2,6-dinitrotoluene + 2 NADP+ + H2O (R08014, EC 1.-.-.-). Catalysed by N-ethylmaleimide reductase: ACJ67_05530.
Trinitrotoluene <=> 4-Hydroxylamino-2,6-dinitrotoluene. Trinitrotoluene + 2 NADH + 2 H+ <=> 4-Hydroxylamino-2,6-dinitrotoluene + 2 NAD+ + H2O (R08017, EC 1.-.-.-). Catalysed by N-ethylmaleimide reductase: ACJ67_05530.
Trinitrotoluene <=> 2-Hydroxylamino-4,6-dinitrotoluene. Trinitrotoluene + 2 NADH + 2 H+ <=> 2-Hydroxylamino-4,6-dinitrotoluene + 2 NAD+ + H2O (R08042, EC 1.-.-.-). Catalysed by N-ethylmaleimide reductase: ACJ67_05530.
5-Fluoromuconolactone <=> 2-Maleylacetate. 5-Fluoromuconolactone + H2O <=> 2-Maleylacetate + Hydrofluoric acid (R08120, EC 3.1.1.45). Catalysed by carboxymethylenebutenolidase: ACJ67_13440.
4-Fluoromuconolactone <=> 2-Maleylacetate. 4-Fluoromuconolactone + H2O <=> 2-Maleylacetate + Hydrofluoric acid (R08121, EC 3.1.1.45). Catalysed by carboxymethylenebutenolidase: ACJ67_13440.
Ethanol <=> Acetaldehyde. Ethanol + 2 Ferricytochrome cL <=> Acetaldehyde + 2 Ferrocytochrome cL + 2 H+ (R09127, EC 1.1.2.7). Catalysed by methanol dehydrogenase (cytochrome c) subunit 1: ACJ67_10810; methanol dehydrogenase (cytochrome c) subunit 2: ACJ67_10795.
2,3,5-Trichlorodienelactone <=> 2,3,5-Trichloromaleylacetate. 2,3,5-Trichlorodienelactone + H2O <=> 2,3,5-Trichloromaleylacetate (R09136, EC 3.1.1.45). Catalysed by carboxymethylenebutenolidase: ACJ67_13440.
3-Chloro-2-methyldienelactone <=> 3-Chloro-2-methylmaleylacetate. 3-Chloro-2-methyldienelactone + H2O <=> 3-Chloro-2-methylmaleylacetate (R09220, EC 3.1.1.45). Catalysed by carboxymethylenebutenolidase: ACJ67_13440.
2-Chloro-5-methyl-cis-dienelactone <=> 2-Chloro-5-methylmaleylacetate. 2-Chloro-5-methyl-cis-dienelactone + H2O <=> 2-Chloro-5-methylmaleylacetate (R09222, EC 3.1.1.45). Catalysed by carboxymethylenebutenolidase: ACJ67_13440.
3-Hydroxyaminophenol <=> Aminohydroquinone (R06988, EC 5.4.4.3). Catalysed by 3-(hydroxyamino)phenol mutase: glnA (ACJ67_14030).
3-Hydroxyaminophenol <=> 4-Aminocatechol (R09284, EC 5.4.4.3). Catalysed by 3-(hydroxyamino)phenol mutase: glnA.
Methanesulfonic acid <=> Sulfite. Methanesulfonic acid + Reduced FMN + Oxygen <=> FMN + Sulfite + H2O + Formaldehyde (R10206, EC 1.14.14.34, 1.14.14.5). Catalysed by FMN reductase: ACJ67_13785; alkanesulfonate monooxygenase: ACJ67_13810.
Guanidine <=> Carboxyguanidine. ATP + Guanidine + HCO3- <=> ADP + Orthophosphate + Carboxyguanidine (R13626, EC 6.3.4.26). Catalysed by urea/guanidine carboxylase: ACJ67_02000.
Carboxyguanidine <=> Urea-1-carboxylate. Carboxyguanidine + H2O <=> Urea-1-carboxylate + Ammonia (R13628, EC 3.5.1.140). Catalysed by carboxyguanidine deiminase: ACJ67_02010; carboxyguanidine deiminase: ACJ67_02005.
Triuret <=> 1-Carboxybiuret. Triuret + H2O <=> 1-Carboxybiuret + Ammonia (R13636, EC 3.5.2.-). Catalysed by triuret hydrolase: ACJ67_03695.

## Other genes on the map
ACJ67_09355: 2Fe-2S ferredoxin [K04755]
ACJ67_10805: protein moxJ [K16254]
ACJ67_12710: ABC transporter substrate-binding protein [K16254]
ACJ67_04120: cytochrome C [K16255]
ACJ67_10800: restriction endonuclease [K16255]
ACJ67_12700: cytochrome C [K16255]
ACJ67_12705: cytochrome C [K16255]
ACJ67_00230: hypothetical protein [K16256]
ACJ67_05680: hypothetical protein [K16256]
ACJ67_06630: hypothetical protein [K16256]
ACJ67_10780: hypothetical protein [K16256]
ACJ67_00235: von Willebrand factor A [K16257]
ACJ67_05685: von Willebrand factor A [K16257]
ACJ67_06625: von Willebrand factor A [K16257]
ACJ67_10775: von Willebrand factor A [K16257]
ACJ67_00240: hypothetical protein [K16258]
ACJ67_05690: hypothetical protein [K16258]
ACJ67_06620: hypothetical protein [K16258]
ACJ67_10770: hypothetical protein [K16258]
ACJ67_00245: von Willebrand factor A [K16259]
ACJ67_05695: von Willebrand factor A [K16259]
ACJ67_06610: von Willebrand factor A [K16259]
ACJ67_06615: von Willebrand factor A [K16259]
ACJ67_10765: MxaL protein [K16259]
ACJ67_10760: MxaD protein [K16260]
ACJ67_13780: alkanesulfonate monooxygenase [K17228; EC 1.14.14.35]

Name of this pathway: Microbial metabolism in diverse environments - Methylophilus sp. TWE2
KEGG pathway meu01120
Class: Pathway map

## Modules complete in this genome
Pentose phosphate pathway (Pentose phosphate cycle) (M00004)
Pentose phosphate pathway, oxidative phase, glucose-6P => ribulose-5P (M00006)
Pentose phosphate pathway, non-oxidative phase, fructose-6P => ribose-5P (M00007)
Entner-Doudoroff pathway, glucose-6P => glyceraldehyde-3P + pyruvate (M00008)
Assimilatory nitrate reduction, nitrate => ammonia (M00531)
Pentose phosphate pathway, archaea, fructose-6P => ribose-5P (M00580)
Methylcitrate cycle (M00982)
